EMBL GEMs Eubacterium limosum ATCC 8486, a genome-scale metabolic model of Eubacterium limosum ATCC 8486: subsystems with one or two reactions
The model file names no subsystems; reactions are grouped by the subsystem or pathway that their identifiers have in BiGG, VMH, KEGG or MetaCyc, so a group may be only a fragment of its pathway.

1. 3-oxoadipate CoA-transferase, EC 2.8.3.6
   Succinyl-CoA + 3-Oxoadipate -> 3-Oxoadipyl-CoA + Succinate  (cytosol)
Subsystem: Aromatic Compounds Degradation, B Ketoadipate pathway

1. 3-oxoadipyl-CoA thiolase, EC 2.3.1.174
   CoA + 3-Oxoadipyl-CoA -> Acetyl-CoA + Succinyl-CoA  (cytosol)
   Genes: B2M23_RS01190 [WP_038350953_1]
Subsystem: Benzoate degradation

1. 4-Aminobutyraldehyde:NAD+ oxidoreductase, EC 1.2.1.3
   4-Aminobutanal + H2O + NADP+ -> 4-Aminobutanoate + 2 H+ + NADPH  (cytosol)
Subsystem: Urea cycle and metabolism of amino groups

1. 5 carboxymethyl 2 hydroxymuconate delta isomerase, EC 5.3.3.10
   5-Carboxymethyl-2-hydroxymuconate -> 5-Carboxy-2-oxohept-3-enedioate  (cytosol)
2. 2-hydroxyhepta-2,4-diene-1,7-dioate isomerase
   2-Hydroxyhepta-2-4-dienedioate <-> 2-Oxohept-3-ene-1,7-dioate  (cytosol)
   Genes: B2M23_RS05760 [WP_038352473_1]
Subsystem: Tyrosine metabolism

1. Acetolactate decarboxylase, EC 4.1.1.5
   (S)-2-Acetolactate + H+ -> CO2 + R Acetoin  (cytosol)
   Genes: B2M23_RS08125 [WP_038352930_1]
Subsystem: Carbohydrate Metabolism

1. Acyl-CoA dehydrogenase (butanoyl-CoA), EC 1.3.99.2
   Crotonoyl-CoA + H+ + NADH -> Butanoyl-CoA + NAD+  (cytosol)
   Genes: WP_081571093.1 or B2M23_RS14810 [WP_081571245_1]
2. Acyl-CoA dehydrogenase (hexanoyl-CoA), EC 1.3.1.44
   H+ + Trans-Hex-2-enoyl-CoA + NADH -> Hexanoyl-CoA (n-C6:0CoA) + NAD+  (cytosol)
   Genes: WP_081571093.1 or B2M23_RS14810 [WP_081571245_1]
Subsystem: Fatty Acid Degradation

1. [acyl-carrier-protein] phosphodiesterase, EC 3.1.4.14
   Acyl carrier protein + H2O -> Apoprotein + H+ + Pantetheine 4'-phosphate  (cytosol)
   Genes: B2M23_RS10560 [WP_038353522_1]
Subsystem: Vitamins & Cofactor Biosynthesis

1. Adenylate kinase (Inorganic triphosphate), EC 2.7.4.3
   AMP + Inorganic triphosphate <-> ADP + Diphosphate  (cytosol)
   Genes: B2M23_RS06430 [WP_038354264_1]
2. CTP synthase  NH3, EC 6.3.4.2
   ATP + Ammonium + UTP -> ADP + CTP + 2 H+ + Phosphate  (cytosol)
   Genes: B2M23_RS06030 [WP_038352557_1]
Subsystem: Nucleotide Metabolism

1. Adenylate kinase (d form)
   DAMP + DATP <-> 2 DADP  (cytosol)
   Genes: B2M23_RS06430 [WP_038354264_1]
Subsystem: Nucleotides

1. 4 amino 5 hydroxymethyl 2 methylpyrimidine synthetase
   5-amino-1-(5-phospho-D-ribosyl)imidazole + 2 H+ -> 4-Amino-5-hydroxymethyl-2-methylpyrimidine + Glycolaldehyde + Phosphate  (cytosol)
   Genes: bzaB [WP_038352050_1] or thiC [WP_038352660_1]
2. Thiaminase, EC 3.5.99.2
   H2O + Thiamin -> 4-Amino-5-hydroxymethyl-2-methylpyrimidine + 4-Methyl-5-(2-hydroxyethyl)-thiazole + H+  (cytosol)
Subsystem: Thiamine metabolism

1. Alcohol dehydrogenase  glycerol  NADP, EC 1.1.1.72
   D-Glyceraldehyde + H+ + NADPH -> Glycerol + NADP+  (cytosol)
   Genes: B2M23_RS11840 [WP_038352196_1] or B2M23_RS07715 [WP_038353164_1]
2. Dihydroxyacetone kinase, EC 2.7.1.29
   ATP + Dihydroxyacetone -> ADP + Dihydroxyacetone phosphate + H+  (cytosol)
   Genes: dhaK [WP_038350668_1] or B2M23_RS04020 [WP_038353450_1]
Subsystem: Glycerolipid metabolism

1. Alcohol dehydrogenase Propanal, EC 1.1.1.202
   H+ + NADH + Propanal <-> NAD+ + 1-Propanol  (cytosol)
   Genes: WP_052237099.1
2. Methylmalonate-semialdehyde dehydrogenase (propanol), EC 1.2.1.87
   CoA + NAD+ + Propanal <-> H+ + NADH + Propanoyl-CoA  (cytosol)
   Genes: WP_038352561.1
Subsystem: 1 2 Propanediol Catabolism

1. Aldehyde dehydrogenase (indole-3-acetaldehyde, NAD), EC 1.2.1.3
   H2O + NAD+ + Indole 3 acetaldehyde -> 2 H+ + NADH + Indole 3 acetate  (cytosol)
2. Tryptophan transaminase, EC 2.6.1.27
   2-Oxoglutarate + L-Tryptophan <-> L-Glutamate + Indolepyruvate  (cytosol)
   Genes: B2M23_RS04450 [WP_038351929_1] or pdxR [WP_038353299_1] or WP_081571361.1
Subsystem: Tryptophan metabolism

1. L-arginine transport via ABC system, EC 3.6.3.21
   ATP [cytosol] + H2O [cytosol] + L-Arginine [extracellular space] -> ADP [cytosol] + L-Arginine [cytosol] + H+ [cytosol] + Phosphate [cytosol]
   Genes: B2M23_RS07320 [WP_013382081_1] and B2M23_RS07315 [WP_038353054_1] and WP_081474285.1
2. L-threonine transport via ABC system
   ATP [cytosol] + H2O [cytosol] + L-Threonine [extracellular space] -> ADP [cytosol] + H+ [cytosol] + Phosphate [cytosol] + L-Threonine [cytosol]
   Genes: B2M23_RS08740 [WP_013381794_1] and B2M23_RS08735 [WP_013381795_1] and B2M23_RS08730 [WP_038352835_1] and B2M23_RS08720 [WP_038352837_1] and WP_081571151.1
Subsystem: ATP-driven transport

1. Betaine-aldehyde dehydrogenase, EC 1.2.1.8
   Betaine aldehyde + H2O + NADP+ -> Glycine betaine + 2 H+ + NADPH  (cytosol)
Subsystem: Alternate Carbon and Nitrogen source, Amines and Polyamines Metabolism

1. Choline dehydrogenase, EC 1.1.1.1
   Choline + NAD+ -> Betaine aldehyde + H+ + NADH  (cytosol)
   Genes: B2M23_RS15185 [WP_038353936_1]
Subsystem: Other Amino Acid Metabolism

1. Deoxyadenosine kinase, EC 2.7.1.76
   ATP + Deoxyadenosine -> ADP + DAMP + H+  (cytosol)
2. Deoxyguanosine kinase, EC 2.7.1.113, 2.7.1.145, 2.7.1.74
   ATP + Deoxyguanosine -> ADP + DGMP + H+  (cytosol)
Subsystem: Purine metabolism

1. DCTP deaminase, EC 3.5.4.13
   CTP + H+ + H2O -> Ammonium + UTP  (cytosol)
   Genes: dcd [WP_038351336_1]
Subsystem: Pyrimidine metabolism

1. Dihydroneopterin aldolase
   Dihydroneopterin -> Glycolaldehyde + 2 Amino 4 hydroxy 6 hydroxymethyl 7 8 dihydropteridine  (cytosol)
   Genes: folK [WP_038352672_1]
2. Dihydropteroate synthase
   4-Aminobenzoate + 2 Amino 4 hydroxy 6 hydroxymethyl 7 8 dihydropteridine -> Dihydropteroate + H2O  (cytosol)
   Genes: folP [WP_038352671_1]
Subsystem: Folate biosynthesis

1. GTP cyclohydrolase II
   GTP + 3 H2O -> Formate + 2 H+ + Diphosphate + 2 5 Diamino 6 hydroxy 4 5 phosphoribosylamino pyrimidine  (cytosol)
   Genes: B2M23_RS18195 [WP_038351573_1]
2. Diaminohydroxyphosphoribosylaminopyrimidine deaminase
   H+ + H2O + 2 5 Diamino 6 hydroxy 4 5 phosphoribosylamino pyrimidine -> 5-Amino-6-(5'-phosphoribosylamino)uracil + Ammonium  (cytosol)
   Genes: ribD [WP_038351571_1]
Subsystem: Riboflavin metabolism

1. Decaprenyl synthase, EC 2.5.1.91
   Farnesyl diphosphate + 7 Isopentenyl diphosphate -> 7 Diphosphate + All trans Decaprenyl diphosphate  (cytosol)
   Genes: B2M23_RS15030 [WP_052237465_1]
2. Undecaprenyl-diphosphate synthase
   Isopentenyl diphosphate + All trans Decaprenyl diphosphate -> Diphosphate + Undecaprenyl diphosphate  (cytosol)
   Genes: B2M23_RS15030 [WP_052237465_1]
Subsystem: Polyprenyl Metabolism

1. D Fructose 1 phosphate D glyceraldehyde 3 phosphate lyase, EC 4.1.2.13
   D-Fructose 1-phosphate <-> Dihydroxyacetone phosphate + D-Glyceraldehyde  (cytosol)
   Genes: fba [WP_013379100_1] or lsrF [WP_038352010_1] or B2M23_RS06935 [WP_038353685_1]
2. D sorbitol dehydrogenase  D fructose producing, EC 1.1.1.15
   NAD+ + D-Sorbitol -> D-Fructose + H+ + NADH  (cytosol)
   Genes: WP_038353340.1 or B2M23_RS03375 [WP_038353347_1]
Subsystem: Fructose and mannose metabolism

1. FMN dependent monooxygenase  taurine
   O2 + Taurine + Flavin mononucleotide reduced -> FMN + H+ + H2O + Sulfite + Aminoacetaldehyde  (cytosol)
Subsystem: Phosphate and sulfur

1. FMN reductase  NADPH dependent
   FMN + H+ + NADPH -> NADP+ + Flavin mononucleotide reduced  (cytosol)
   Genes: WP_081474188.1
Subsystem: Membrane bioenergetics

1. Beta-glucuronidase (tryptophanyl)
   H2O + Tryptophanyl-beta-D-glucuronide -> D-Glucuronate + H+ + L-Tryptophan  (cytosol)
2. Glucuronosyltransferase (tryptophanyl)
   L-Tryptophan + UDP-D-glucuronate <-> UDP + Tryptophanyl-beta-D-glucuronide  (cytosol)
Subsystem: Galactose metabolism

1. D-glucarate transport via proton symport, reversible
   D-Glucarate [extracellular space] + H+ [extracellular space] <-> D-Glucarate [cytosol] + H+ [cytosol]
   Genes: B2M23_RS01870 [WP_038351064_1]
2. 4-aminobutyrate/glutamate antiport
   4-Aminobutanoate [cytosol] + L-Glutamate [extracellular space] <-> L-Glutamate [cytosol] + 4-Aminobutanoate [extracellular space]
   Genes: gadC [WP_013379298_1]
Subsystem: Putative Transporters

1. Glucan hydrolysis by beta-1,4- and beta-1,3 glucosidase
   3 H2O + Beta-1,3/1,4-glucan (Barley, n=4, Glc beta1->3,4 Glc) -> 4 D-Glucose  (cytosol)
   Genes: B2M23_RS12715 [WP_052237480_1]
2. Glucan hydrolysis by beta-1,4- and beta-1,3 glucosidase
   5 H2O + Beta-1,3/1,4-glucan (Barley, n=6, Glc beta1->3,4 Glc) -> 6 D-Glucose  (cytosol)
   Genes: B2M23_RS12715 [WP_052237480_1]
Subsystem: Glucan Metabolism

1. Glutathione peridoxase, EC 1.11.1.9
   2 Reduced glutathione + Hydrogen peroxide -> Oxidized glutathione + 2 H2O  (cytosol)
   Genes: B2M23_RS12225 [WP_038352139_1]
Subsystem: Glutathione metabolism

1. Hydroxylamine reductase, EC 1.7.99.1
   2 H+ + NADH + Hydroxylamine -> H2O + NAD+ + Ammonium  (cytosol)
   Genes: WP_038352452.1
Subsystem: Nitrite metabolism

1. HSDx, EC 1.1.1.3
   L-Homoserine + NAD+ <-> L-Aspartate 4-semialdehyde + H+ + NADH  (cytosol)
   Genes: B2M23_RS13960 [WP_038350679_1]
2. Threonine aldolase, EC 4.1.2.5
   L-Threonine -> Acetaldehyde + Glycine  (cytosol)
   Genes: B2M23_RS17595 [WP_038351663_1] or B2M23_RS10175 [WP_038352610_1]
Subsystem: Glycine, serine, alanine, and threonine metabolism

1. Isocitrate dehydrogenase (NAD), EC 1.1.1.41
   Isocitrate + NAD+ <-> 2-Oxoglutarate + CO2 + NADH  (cytosol)
   Genes: B2M23_RS14830 [WP_038354169_1]
Subsystem: Citrate cycle (TCA cycle)

1. Laminaribiase
   H2O + Laminaribiose -> 2 D-Glucose  (cytosol)
   Genes: B2M23_RS12715 [WP_052237480_1]
Subsystem: Laminarine Metabolism

1. NAPRTase, EC 2.4.2.11
   H+ + Nicotinate + 5-Phospho-alpha-D-ribose 1-diphosphate -> Nicotinate D-ribonucleotide + Diphosphate  (cytosol)
   Genes: B2M23_RS05915 [WP_038352493_1]
Subsystem: Nicotinate and nicotinamide metabolism

1. Nucleoside-triphosphatase (ATP), EC 3.6.4.9
   ATP + H2O -> ADP + H+ + Phosphate  (cytosol)
   Genes: dnaK [WP_038352847_1] or rsgA [WP_038353601_1] or B2M23_RS15985 [WP_038353806_1] or rsgA [WP_052237287_1] or WP_052237353.1
2. ATP maintenance requirement, EC 3.6.1.15, 3.6.1.3, 3.6.1.5
   ATP + H2O -> ADP + H+ + Phosphate  (cytosol)
   Genes: none (spontaneous)
Subsystem: Biomass and maintenance functions

1. Nitrite Reductase (hydroxylamine forming)
   5 H+ + Nitrite + 2 Ferredoxin (reduced form 4:2) -> H2O + 2 Ferredoxin (oxidized form 4:2) + Hydroxylamine  (cytosol)
   Genes: asrA [WP_013380076_1] and asrB [WP_013380077_1] and asrC [WP_013380078_1]
Subsystem: Nitrate Reduction Pathway

1. Oxalate decarboxylase, EC 4.1.1.2
   H+ + Oxalate -> CO2 + Formate  (cytosol)
   Genes: B2M23_RS08710 [WP_038352839_1]
Subsystem: Photorespiration/Glyoxylate Degredation

1. Pyruvate carboxylase, EC 6.4.1.1
   ATP + Bicarbonate + Pyruvate -> ADP + H+ + Oxaloacetate + Phosphate  (cytosol)
   Genes: B2M23_RS00300 [WP_038350825_1]
2. Pyruvate dehydrogenase (dihydrolipoamide dehydrogenase) reversible, EC 1.8.1.4
   NAD+ + Dihydrolipoamide -> H+ + NADH + Lipoamide  (cytosol)
   Genes: lpdA [WP_038351973_1] or B2M23_RS07630 [WP_038353008_1]
Subsystem: TCA cycle

1. Pyruvate dehydrogenase (lipoamide), EC 1.2.4.1
   H+ + Pyruvate + Lipoamide -> CO2 + S-Acetyldihydrolipoamide  (cytosol)
   Genes: B2M23_RS07630 [WP_038353008_1]
2. Pyruvate dehydrogenase (dihydrolipoamide) reversible, EC 2.3.1.12
   CoA + S-Acetyldihydrolipoamide <-> Acetyl-CoA + Dihydrolipoamide  (cytosol)
Subsystem: Gluconeogenesis

1. Polyphosphate kinase
   ATP + Diphosphate -> ADP + Inorganic triphosphate  (cytosol)
   Genes: B2M23_RS02015 [WP_038351088_1] or pap [WP_038354168_1]
2. Polyphosphate kinase
   ATP + Phosphate -> ADP + Diphosphate  (cytosol)
   Genes: pap [WP_038354168_1]
Subsystem: Respiration

1. Pyridoxine oxidase, EC 1.4.3.5
   O2 + Pyridoxine -> Hydrogen peroxide + Pyridoxal  (cytosol)
   Genes: B2M23_RS19885 [WP_038351316_1]
Subsystem: Vitamin B6 metabolism

1. Raffinose hydrolyzing enzyme, EC 3.2.1.26
   H2O + Raffinose -> D-Fructose + Melibiose  (cytosol)
   Genes: cobU [WP_038352246_1]
Subsystem: Raffinose Metabolism

1. RBK Dr, EC 2.7.1.16, 2.7.1.47
   ATP + D-Ribulose -> ADP + H+ + D-Ribulose 5-phosphate  (cytosol)
   Genes: B2M23_RS02800 [WP_038353255_1] or B2M23_RS10600 [WP_038353526_1] or B2M23_RS10850 [WP_038353571_1]
Subsystem: Pentose and glucuronate interconversions

1. D sorbitol transport in via proton symport
   H+ [extracellular space] + D-Sorbitol [extracellular space] -> H+ [cytosol] + D-Sorbitol [cytosol]
   Genes: B2M23_RS12680 [WP_038354063_1]
Subsystem: Secondary transporters

1. Sucrose transport in via ABC transport
   ATP [cytosol] + H2O [cytosol] + Sucrose [extracellular space] -> ADP [cytosol] + H+ [cytosol] + Phosphate [cytosol] + Sucrose [cytosol]
Subsystem: SUC transport

1. DTDP-4-dehydrorhamnose reductase, EC 1.1.1.133
   DTDP-L-rhamnose + NADP+ <-> DTDP-4-dehydro-6-deoxy-L-mannose + H+ + NADPH  (cytosol)
   Genes: rfbD [WP_038353073_1]
Subsystem: Lipopolysaccharide biosynthesis

1. Hydrogen peroxide reductase (thioredoxin), EC 1.11.1.16
   Hydrogen peroxide + Reduced thioredoxin -> 2 H2O + Oxidized thioredoxin  (cytosol)
   Genes: (ahpC [WP_013382603_1] and trxA [WP_038353007_1]) or (bcp [WP_038352755_1] and trxA [WP_038353269_1])
Subsystem: Cofactor and Prosthetic Group Metabolism

1. UDP-N-acetyl-D-glucosamine 2-epimerase (Hydrolysis), EC 5.1.3.7
   H2O + UDP-N-acetyl-D-glucosamine -> N-Acetyl-D-mannosamine + H+ + UDP  (cytosol)
   Genes: wecB [WP_038353732_1] or wecB [WP_038353846_1]
Subsystem: Aminosugar metabolism

1. Exo-xylosidase
   2 H2O + Xylotriose <-> 3 D-Xylose  (cytosol)
   Genes: B2M23_RS12715 [WP_052237480_1]
2. Exo-xylosidase
   H2O + Xylobiose <-> 2 D-Xylose  (cytosol)
   Genes: B2M23_RS12715 [WP_052237480_1]
Subsystem: Xylan Metabolism